One subsystem of 1310.8 (emmamglass/PATHGENN), a genome-scale metabolic model of Streptococcus sobrinus: 9 reactions and 8 genes.
The model file names no subsystems; reactions are grouped by the subsystem or pathway that their identifiers have in BiGG, VMH, KEGG or MetaCyc, so a group may be only a fragment of its pathway.
Identifiers like ssob:DK181_08630 are KEGG genes, often of other species, which seem to stand in for this genome's matching genes.

1. Udp-N-Acetylmuramoyl-L-Alanyl-D-Glutamate:L-Lysine Gamma-Ligase (Adp-Forming), EC 6.3.2.7
   ATP + L-Lysine + UDP-N-acetylmuramoyl-L-alanyl-D-glutamate -> UDP-N-acetylmuramoyl-L-alanyl-D-glutamyl-L-lysine + ADP + Phosphate + H+  (cytosol)
   Genes: ssob:DK181_08630

2. Udp-N-Acetylmuramoyl-L-Alanyl-D-Glutamyl-L-Lysine:Alanyl-D-Alanine Ligase (Adp-Forming), EC 6.3.2.10
   UDP-N-acetylmuramoyl-L-alanyl-D-glutamyl-L-lysine + ATP + Ala-Ala <-> UDP-N-acetylmuramoyl-L-alanyl-D-glutamyl-L-lysyl-D-alanyl-D-alanine + ADP + Phosphate + H+  (cytosol)
   Genes: slac:SKTS_14590 or hmo:HM1_1592 or ssob:DK181_07215

3. Undecaprenyl-diphosphate phosphohydrolase, EC 3.6.1.27
   Bactoprenyl diphosphate + H2O -> Phosphate + 2 H+ + Undecaprenylphosphate  (cytosol)
   Genes: ssob:DK181_01185 or ssob:DK181_07790

4. Udpmurac(Oyl-L-Ala-D-Gamma-Glu-L-Lys-D-Ala-D-Ala):Undecaprenyl-Phosphate Phospho-N-Acetylmuramoyl-Pentapeptide-Transferase, EC 2.7.8.13
   UDPMurAc(oyl-L-Ala-D-gamma-Glu-L-Lys-D-Ala-D-Ala) + Undecaprenylphosphate <-> MurAc(oyl-L-Ala-D-gamma-Glu-L-Lys-D-Ala-D-Ala)-diphospho- undecaprenol + UMP  (cytosol)
   Genes: ssob:DK181_01795

5. Udp-N-Acetylmuramoyl-L-Alanyl-Gamma-D-Glutamyl-Meso-2,6-Diaminopimeloyl-D-Alanyl-D-Alanine:Undecaprenyl-Phosphate Phospho-N-Acetylmuramoyl-Pentapeptide-Transferase, EC 2.7.8.13
   UDP-N-acetylmuramoyl-L-alanyl-D-glutamyl-6-carboxy-L-lysyl-D-alanyl- D-alanine + Undecaprenylphosphate <-> Undecaprenyl-diphospho-N-acetylmuramoyl-L-alanyl-D-glutamyl-meso-2-6-diaminopimeloyl-D-alanyl-D-alanine + UMP  (cytosol)
   Genes: ssob:DK181_01795

6. Udp-N-Acetyl-D-Glucosamine:Undecaprenyl-Diphospho-N-Acetylmuramoyl-L-Alanyl-Gamma-D-Glutamyl-Meso-2,6-Diaminopimeloyl-D-Alanyl-D-Alanine 4-Beta-N-Acetylglucosaminlytransferase, EC 2.4.1.227
   Undecaprenyl-diphospho-N-acetylmuramoyl-L-alanyl-D-glutamyl-meso-2-6-diaminopimeloyl-D-alanyl-D-alanine + UDP-N-acetylglucosamine <-> Undecaprenyl-diphospho-N-acetylmuramoyl--N-acetylglucosamine-L-ala-D-glu-meso-2-6-diaminopimeloyl-D-ala-D-ala + UDP  (cytosol)
   Genes: ssob:DK181_07505

7. Udp-N-Acetyl-D-Glucosamine:N-Acetyl-Alpha-D-Muramyl(Oyl-L-Ala-Gamma-D-Glu-L-Lys-D-Ala-D-Ala)-Diphosphoundecaprenol 4-Beta-N-Acetylglucosaminlytransferase, EC 2.4.1.227
   UDP-N-acetylglucosamine + MurAc(oyl-L-Ala-D-gamma-Glu-L-Lys-D-Ala-D-Ala)-diphospho- undecaprenol <-> Undecaprenyl-diphospho-N-acetylmuramoyl-(N-acetylglucosamine)-L-alanyl-gamma-D-glutamyl-L-lysyl-D-alanyl-D-alanine + UDP  (cytosol)
   Genes: ssob:DK181_07505

8. UDP-N-acetylmuramoyl-L-alanyl-D-glutamate:L-lysine ligase, EC 6.3.2.7
   ATP + L-Lysine + UDP-N-acetylmuramoyl-L-alanyl-D-glutamate -> UDP-N-acetylmuramoyl-L-alanyl-gamma-D-glutamyl-L-lysine + ADP + Phosphate + H+  (cytosol)

9. UDP-N-acetylmuramoyl-L-alanyl-D-glutamyl-L-lysine:alanyl-D-alanine, EC 6.3.2.10
   UDP-N-acetylmuramoyl-L-alanyl-gamma-D-glutamyl-L-lysine + ATP + Ala-Ala -> UDPMurAc(oyl-L-Ala-D-gamma-Glu-L-Lys-D-Ala-D-Ala) + ADP + Phosphate + H+  (cytosol)

Subsystem: Peptidoglycan biosynthesis